One subsystem of EMBL GEMs Aureimonas ureilytica DSM 18598 NBRC 106430, a genome-scale metabolic model of Aureimonas ureilytica DSM 18598 NBRC 106430: 13 reactions and 19 genes.
The model file names no subsystems; reactions are grouped by the subsystem or pathway that their identifiers have in BiGG, VMH, KEGG or MetaCyc, so a group may be only a fragment of its pathway.

reaction | equation | compartment | EC | gene rule | PMID
Aspartate kinase | L-Aspartate + ATP <-> 4-Phospho-L-aspartate + ADP | cytosol | 2.7.2.4 | WP_019995768.1 | -
Aspartate-semialdehyde dehydrogenase | L-Aspartate 4-semialdehyde + NADP+ + Phosphate <-> 4-Phospho-L-aspartate + H+ + NADPH | cytosol | 1.2.1.11 | WP_019994737.1 | -
L-allo-threonine dehydrogenase | L-Allo-threonine + NADP+ <-> L-2-Amino-3-oxobutanoate + H+ + NADPH | cytosol | 1.1.1.381 | WP_019998539.1 or WP_019999007.1 | -
Homoserine dehydrogenase (NADPH) | L-Homoserine + NADP+ <-> L-Aspartate 4-semialdehyde + H+ + NADPH | cytosol | 1.1.1.3 | WP_019995100.1 | -
Dihydrodipicolinate synthase | L-Aspartate 4-semialdehyde + Pyruvate -> 2,3-Dihydrodipicolinate + H+ + 2 H2O | cytosol | - | WP_019994676.1 or WP_019995739.1 or WP_026358423.1 or WP_051091479.1 | -
Dihydrodipicolinate reductase (NADPH) | 2,3-Dihydrodipicolinate + H+ + NADPH -> NADP+ + 2,3,4,5-Tetrahydrodipicolinate | cytosol | 1.3.1.26 | WP_019994375.1 | -
Tetrahydrodipicolinate succinylase | H2O + Succinyl-CoA + 2,3,4,5-Tetrahydrodipicolinate -> CoA + N-Succinyl-2-L-amino-6-oxoheptanedioate | cytosol | 2.3.1.117 | WP_019995590.1 or WP_019996065.1 | -
Succinyldiaminopimelate transaminase | 2-Oxoglutarate + N-Succinyl-LL-2,6-diaminoheptanedioate <-> L-Glutamate + N-Succinyl-2-L-amino-6-oxoheptanedioate | cytosol | 2.6.1.17 | WP_019998199.1 | -
Homoserine kinase | ATP + L-Homoserine -> ADP + H+ + O-Phospho-L-homoserine | cytosol | 2.7.1.39 | WP_019997030.1 | -
Threonine synthase | H2O + O-Phospho-L-homoserine -> Phosphate + L-Threonine | cytosol | 4.2.3.1 | WP_026358593.1 | -
Succinyl-diaminopimelate desuccinylase | H2O + N-Succinyl-LL-2,6-diaminoheptanedioate -> LL-2,6-Diaminoheptanedioate + Succinate | cytosol | 3.5.1.18 | WP_019996067.1 or WP_040408262.1 | -
Diaminopimelate epimerase | LL-2,6-Diaminoheptanedioate <-> Meso-2,6-Diaminoheptanedioate | cytosol | 5.1.1.7 | WP_019994864.1 | -
Diaminopimelate decarboxylase | Meso-2,6-Diaminoheptanedioate + H+ -> CO2 + L-Lysine | cytosol | 4.1.1.20 | WP_019995825.1 | -

Genes: WP_019994737.1, WP_019995768.1, WP_019998539.1, WP_019999007.1, WP_019995825.1, WP_019994864.1, WP_019994375.1, WP_019994676.1, WP_019995739.1, WP_026358423.1, WP_051091479.1, WP_019995100.1, WP_019997030.1, WP_019996067.1, WP_040408262.1, WP_019998199.1, WP_019995590.1, WP_019996065.1, WP_026358593.1

Subsystem: Threonine and Lysine Metabolism